One subsystem of iMF721 4 April 2014 (combogenomics/SyntheticMicrobialLoop), a genome-scale metabolic model of an organism or community that the file does not name: 7 reactions and 6 genes.
The model file names no subsystems; reactions are grouped by the subsystem or pathway that their identifiers have in BiGG, VMH, KEGG or MetaCyc, so a group may be only a fragment of its pathway.

1. Undecaprenyl-diphosphate phosphohydrolase, EC 3.6.1.27
   H2O + Bactoprenyl diphosphate → Phosphate + H+ + Undecaprenylphosphate  (cytosol)
   Genes: PSHAb0269 and PSHAa2300

2. UDPMurAc(oyl-L-Ala-D-gamma-Glu-L-Lys-D-Ala-D-Ala):undecaprenyl-, EC 2.7.8.13
   Undecaprenylphosphate + UDP-N-acetylmuramoyl-L-alanyl-D-glutamyl-6-carboxy-L-lysyl-D-alanyl- D-alanine ⇌ UMP + Undecaprenyl-diphospho-N-acetylmuramoyl-L-alanyl-D-glutamyl-meso-2-6-diaminopimeloyl-D-alanyl-D-alanine  (cytosol)
   Genes: PSHAa2507

3. UDPMurAc(oyl-L-Ala-D-gamma-Glu-L-Lys-D-Ala-D-Ala):undecaprenyl-, EC 2.7.8.13
   Undecaprenylphosphate + UDPMurAc(oyl-L-Ala-D-gamma-Glu-L-Lys-D-Ala-D-Ala) ⇌ UMP + MurAc(oyl-L-Ala-D-gamma-Glu-L-Lys-D-Ala-D-Ala)-diphospho- undecaprenol  (cytosol)
   Genes: PSHAa2507

4. UDP-N-acetylglucosamine-N-acetylmuramyl-(pentapeptide)pyrophosphoryl-undecaprenol N-acetylglucosamine transferase, EC 2.4.1.227
   UDP-N-acetylglucosamine + MurAc(oyl-L-Ala-D-gamma-Glu-L-Lys-D-Ala-D-Ala)-diphospho- undecaprenol ⇌ UDP + Undecaprenyl-diphospho-N-acetylmuramoyl-(N-acetylglucosamine)-L-alanyl-gamma-D-glutamyl-L-lysyl-D-alanyl-D-alanine  (cytosol)
   Genes: PSHAa2504

5. Undecaprenyl-diphospho-N-acetylmuramoyl-(N-acetylglucosamine)-, EC 6.3.1.2
   ATP + NH3 + Undecaprenyl-diphospho-N-acetylmuramoyl-(N-acetylglucosamine)-L-alanyl-gamma-D-glutamyl-L-lysyl-D-alanyl-D-alanine → ADP + Phosphate + H+ + Undecaprenyl-diphospho-N-acetylmuramoyl-(N-acetylglucosamine)-L-alanyl-D-isoglutaminyl-L-lysyl-D-alanyl-D-alanine  (cytosol)
   Genes: PSHAa0166

6. UDP-N-acetylglucosamine-N-acetylmuramyl-(pentcpd03557ptide)pyrophosphoryl-undecaprenol N-acetylglucosamine transferase, EC 2.4.1.227
   UDP-N-acetylglucosamine + Undecaprenyl-diphospho-N-acetylmuramoyl-L-alanyl-D-glutamyl-meso-2-6-diaminopimeloyl-D-alanyl-D-alanine ⇌ UDP + Undecaprenyl-diphospho-N-acetylmuramoyl--N-acetylglucosamine-L-ala-D-glu-meso-2-6-diaminopimeloyl-D-ala-D-ala  (cytosol)
   Genes: PSHAa2504

7. UDP-N-acetylmuramoyl-L-alanyl-D-glutamyl-L-lysine:alanyl-D-alanine, EC 6.3.2.10
   ATP + Ala-Ala + UDP-N-acetylmuramoyl-L-alanyl-gamma-D-glutamyl-L-lysine ⇌ ADP + H+ + Phosphate + UDPMurAc(oyl-L-Ala-D-gamma-Glu-L-Lys-D-Ala-D-Ala)  (cytosol)
   Genes: PSHAa2508

Genes: PSHAa0166, PSHAa2507, PSHAb0269, PSHAa2300, PSHAa2504, PSHAa2508

Subsystem: Peptidoglycan biosynthesis